AGORA2 Cutibacterium acnes HL002PA3: Lysine metabolism
Organism: Cutibacterium acnes HL002PA3
13 reactions and 15 genes.

1. Lysine biosynthesis AAA pathway 2/AcetylCoA to Lysine (ACCOALYS2)
   N2-Acetyl-L-aminoadipyl-delta-phosphate + NADPH → N2-Acetyl-L-aminoadipate semialdehyde + NADP+ + phosphate  (cytosol)
   Genes: WP_011183651.1 or HMPREF9615_RS05615

2. N2-(D-1-carboxylethyl)-L-lysine:NADP+ oxidoreductase (L-lysine-forming) (CELYSOR)
   H2O + Lysopine + NADP+ ⇌ H+ + L-lysine + NADPH + Pyruvate  (cytosol)
   Genes: HMPREF9615_RS05610 or WP_002517123.1

3. 4-hydroxy-tetrahydrodipicolinate synthase (4HTHDS)
   L-Aspartate 4-semialdehyde + Pyruvate ⇌ 4-hydroxy-tetrahydrodipicolinate + H2O + H+  (cytosol)
   Genes: 765117.3.2219.peg

4. 4-hydroxy-tetrahydrodipicolinate reductase (4HTHDR)
   4-hydroxy-tetrahydrodipicolinate + H+ + NADH ⇌ H2O + NAD+ + 2,3,4,5-Tetrahydrodipicolinate  (cytosol)
   Genes: 765117.3.458.peg

5. 2,3,4,5-Tetrahydrodipicolinate:NAD+ oxidoreductase (THDPOR)
   NAD+ + 2,3,4,5-Tetrahydrodipicolinate ⇌ 2,3-Dihydrodipicolinate + H+ + NADH  (cytosol)
   Genes: WP_002518511.1

6. dihydrodipicolinate reductase (NADPH) (DHDPRy), EC 1.3.1.26
   2,3-Dihydrodipicolinate + H+ + NADPH → NADP+ + 2,3,4,5-Tetrahydrodipicolinate  (cytosol)
   Genes: WP_002518511.1

7. tetrahydrodipicolinate succinylase (THDPS), EC 2.3.1.117
   H2O + Succinyl-CoA + 2,3,4,5-Tetrahydrodipicolinate → CoA + N-Succinyl-2-L-amino-6-oxoheptanedioate  (cytosol)
   Genes: 765117.3.2231.peg

8. succinyldiaminopimelate transaminase (SDPTA), EC 2.6.1.17
   2-Oxoglutarate + N-Succinyl-LL-2,6-diaminoheptanedioate ⇌ L-glutamate + N-Succinyl-2-L-amino-6-oxoheptanedioate  (cytosol)
   Genes: 765117.3.2233_9.peg

9. N-acetyl-L,L-diaminopimelate deacetylase (DAPDA), EC 3.5.1.47
   H2O + N6-Acetyl-LL-2,6-diaminoheptanedioate ⇌ LL-2,6-Diaminoheptanedioate + Acetate  (cytosol)
   Genes: 765117.3.1838_17.peg

10. diaminopimelate epimerase (DAPE), EC 5.1.1.7
   LL-2,6-Diaminoheptanedioate ⇌ meso-2,6-Diaminoheptanedioate  (cytosol)
   Genes: WP_002515604.1 or HMPREF9615_RS02660

11. diaminopimelate decarboxylase (DAPDC), EC 4.1.1.20
   meso-2,6-Diaminoheptanedioate + H+ → CO2 + L-lysine  (cytosol)
   Genes: 765117.3.2274_21.peg

12. succinyl-diaminopimelate desuccinylase (SDPDS), EC 3.5.1.18
   H2O + N-Succinyl-LL-2,6-diaminoheptanedioate → LL-2,6-Diaminoheptanedioate + Succinate  (cytosol)
   Genes: 765117.3.2225.peg

13. rxn01421 (r0396)
   2-oxoadipate(2-) + NAD+ + Ammonium ⇌ 2-aminomuconate(2-) + H2O + H+ + NADH  (cytosol)
   Genes: WP_002515153.1

Genes: 765117.3.458.peg, 765117.3.2219.peg, WP_011183651.1, HMPREF9615_RS05615, HMPREF9615_RS05610, WP_002517123.1, 765117.3.1838_17.peg, 765117.3.2274_21.peg, WP_002515604.1, HMPREF9615_RS02660, WP_002518511.1, 765117.3.2225.peg, 765117.3.2233_9.peg, 765117.3.2231.peg, WP_002515153.1